One subsystem of SRR9220361.asm1 (Gibbons-Lab/2021_microbiome_course_data), a genome-scale metabolic model of an organism or community that the file does not name: 6 reactions and 2 genes.
The model file names no subsystems; reactions are grouped by the subsystem or pathway that their identifiers have in BiGG, VMH, KEGG or MetaCyc, so a group may be only a fragment of its pathway.

1. Dihydropyrimidinase (5,6-dihydrouracil), EC 3.5.2.2
   5,6-dihydrouracil + H2O => N-Carbamoyl-beta-alanine + H+  (cytosol)
   Genes: k141_62_45

2. B-ureidopropionase, EC 3.5.1.6
   N-Carbamoyl-beta-alanine + H2O + 2 H+ => Beta-Alanine + CO2 + Ammonium  (cytosol)

3. Dihydropyrimidinase (dihydrothymine), EC 3.5.2.2
   5,6-Dihydrothymine + H2O => 3-Ureidoisobutyrate + H+  (cytosol)
   Genes: k141_62_45

4. Beta-ureidopropionase (D-3-amino-isobutanoate forming)
   3-Ureidoisobutyrate + H2O + 2 H+ => D-3-Amino-isobutanoate + CO2 + Ammonium  (cytosol)

5. Dihydrouracil dehydrogenase (NADP), EC 1.3.1.2
   5,6-dihydrouracil + NADP+ <=> H+ + NADPH + Uracil  (cytosol)
   Genes: k141_204_6

6. Dihydrothymin dehydrogenase (NADP), EC 1.3.1.2
   5,6-Dihydrothymine + NADP+ <=> H+ + NADPH + Thymine  (cytosol)
   Genes: k141_204_6

Genes: k141_62_45, k141_204_6

Subsystem: Pyrimidine catabolism